Phenylalanine, tyrosine and tryptophan biosynthesis - Streptococcus pneumoniae Hungary19A 6 (serotype 19A)
KEGG pathway spv00400
Organism: Streptococcus pneumoniae Hungary19A 6 (serotype 19A) (Prokaryotes > Bacteria > Bacilli > Streptococcus)
Derived from the reference map by orthology, which does not show that the pathway is active here.
Class: Metabolism > Amino acid metabolism

Tryptophan biosynthesis, chorismate => tryptophan (module M00023, complete in this genome):
(1) Chorismate => Anthranilate. Chorismate + Ammonia <=> Anthranilate + Pyruvate + H2O (R00985, EC 4.1.3.27). Catalysed by anthranilate synthase component I: trpE (SPH_1939); anthranilate synthase component II: SPH_1938. Alternatively: Chorismate + L-Glutamine <=> Anthranilate + Pyruvate + L-Glutamate (R00986, EC 4.1.3.27). Catalysed by anthranilate synthase component I: trpE; anthranilate synthase component II: SPH_1938.
(2) Anthranilate <=> N-(5-Phospho-D-ribosyl)anthranilate. N-(5-Phospho-D-ribosyl)anthranilate + Diphosphate <=> Anthranilate + 5-Phospho-alpha-D-ribose 1-diphosphate (R01073, EC 2.4.2.18). Catalysed by anthranilate phosphoribosyltransferase: trpD (SPH_1937).
(3) N-(5-Phospho-D-ribosyl)anthranilate <=> 1-(2-Carboxyphenylamino)-1-deoxy-D-ribulose 5-phosphate (R03509, EC 5.3.1.24). Catalysed by phosphoribosylanthranilate isomerase: trpF (SPH_1935).
(4) 1-(2-Carboxyphenylamino)-1-deoxy-D-ribulose 5-phosphate <=> Indoleglycerol phosphate. 1-(2-Carboxyphenylamino)-1-deoxy-D-ribulose 5-phosphate <=> Indoleglycerol phosphate + CO2 + H2O (R03508, EC 4.1.1.48). Catalysed by indole-3-glycerol phosphate synthase: trpC (SPH_1936).
(5) Indoleglycerol phosphate <=> L-Tryptophan. L-Serine + Indoleglycerol phosphate <=> L-Tryptophan + D-Glyceraldehyde 3-phosphate + H2O (R02722, EC 4.2.1.20). Catalysed by tryptophan synthase alpha chain: trpA (SPH_1932); tryptophan synthase beta chain: trpB (SPH_1934).

Shikimate pathway, phosphoenolpyruvate + erythrose-4P => chorismate (module M00022, partly present):
(1) Phosphoenolpyruvate + D-Erythrose 4-phosphate => 2-Dehydro-3-deoxy-D-arabino-heptonate 7-phosphate. Phosphoenolpyruvate + D-Erythrose 4-phosphate + H2O <=> 2-Dehydro-3-deoxy-D-arabino-heptonate 7-phosphate + Orthophosphate (R01826, EC 2.5.1.54). Catalysed by 3-deoxy-7-phosphoheptulonate synthase: SPH_1804, SPH_1805.
(2) 2-Dehydro-3-deoxy-D-arabino-heptonate 7-phosphate => 3-Dehydroquinate. 2-Dehydro-3-deoxy-D-arabino-heptonate 7-phosphate <=> 3-Dehydroquinate + Orthophosphate (R03083, EC 4.2.3.4). Catalysed by 3-dehydroquinate synthase: aroB (SPH_1507).
(3) 3-Dehydroquinate <=> 3-Dehydroshikimate. 3-Dehydroquinate <=> 3-Dehydroshikimate + H2O (R03084, EC 4.2.1.10). Catalysed by 3-dehydroquinate dehydratase I: aroD (SPH_1509).
(4) 3-Dehydroshikimate <=> Shikimate. Reaction R02413. No gene is listed for this step.
(5) Shikimate => Shikimate 3-phosphate. ATP + Shikimate <=> ADP + Shikimate 3-phosphate (R02412, EC 2.7.1.71). Catalysed by shikimate kinase: aroK (SPH_1502).
(6) Shikimate 3-phosphate <=> 5-O-(1-Carboxyvinyl)-3-phosphoshikimate. Phosphoenolpyruvate + Shikimate 3-phosphate <=> Orthophosphate + 5-O-(1-Carboxyvinyl)-3-phosphoshikimate (R03460, EC 2.5.1.19). Catalysed by 3-phosphoshikimate 1-carboxyvinyltransferase: aroA (SPH_1503).
(7) 5-O-(1-Carboxyvinyl)-3-phosphoshikimate => Chorismate. 5-O-(1-Carboxyvinyl)-3-phosphoshikimate <=> Chorismate + Orthophosphate (R01714, EC 4.2.3.5). Catalysed by chorismate synthase: aroC (SPH_1506).

Phenylalanine biosynthesis, chorismate => phenylpyruvate => phenylalanine (module M00024, partly present):
(1) Chorismate <=> Prephenate (R01715, EC 5.4.99.5). Catalysed by chorismate mutase: SPH_1438.
(2) Prephenate => Phenylpyruvate. Prephenate <=> Phenylpyruvate + H2O + CO2 (R01373, EC 4.2.1.51). Catalysed by prephenate dehydratase: SPH_1501.
(3) Phenylpyruvate <=> L-Phenylalanine. Reaction R00694. No gene is listed for this step.

Further reactions:
Prephenate <=> 3-(4-Hydroxyphenyl)pyruvate. Prephenate + NAD+ <=> 3-(4-Hydroxyphenyl)pyruvate + CO2 + NADH + H+ (R01728, EC 1.3.1.12). Catalysed by prephenate dehydrogenase: SPH_1505.
L-Arogenate => L-Phenylalanine. L-Arogenate <=> L-Phenylalanine + H2O + CO2 (R00691, EC 4.2.1.51). Catalysed by prephenate dehydratase: SPH_1501.
Indoleglycerol phosphate <=> Indole. Indoleglycerol phosphate <=> Indole + D-Glyceraldehyde 3-phosphate (R02340, EC 4.2.1.20). Catalysed by tryptophan synthase alpha chain: trpA; tryptophan synthase beta chain: trpB.
Indole => L-Tryptophan. L-Serine + Indole <=> L-Tryptophan + H2O (R00674, EC 4.2.1.20). Catalysed by tryptophan synthase alpha chain: trpA; tryptophan synthase beta chain: trpB.

Compounds on the reference map, across all species:
Phosphoenolpyruvate; L-Tryptophan; L-Phenylalanine; L-Tyrosine; Anthranilate; 5-Phospho-alpha-D-ribose 1-diphosphate; Phenylpyruvate; 3,4-Dihydroxybenzoate; Chorismate; Prephenate; D-Erythrose 4-phosphate; Quinate; D-Fructose 1,6-bisphosphate; L-Aspartate 4-semialdehyde; Indole; Shikimate; 3-Hydroxybenzoate; L-Arogenate; 3-Dehydroquinate; D-Fructose 1-phosphate; 3-(4-Hydroxyphenyl)pyruvate; 5-O-(1-Carboxyvinyl)-3-phosphoshikimate; 1-(2-Carboxyphenylamino)-1-deoxy-D-ribulose 5-phosphate; 3-Dehydroshikimate; Shikimate 3-phosphate; Indoleglycerol phosphate; N-(5-Phospho-D-ribosyl)anthranilate; 2-Dehydro-3-deoxy-D-arabino-heptonate 7-phosphate; 6-Deoxy-5-ketofructose 1-phosphate; 2-Amino-3,7-dideoxy-D-threo-hept-6-ulosonic acid; L-Homophenylalanine; 2-Oxo-4-phenylbutyric acid; 2-Benzylmalic acid; 3-Benzylmalic acid; (4R,5R)-4,5-Dihydroxycyclohexa-1(6),2-diene-1-carboxylate

Modules complete in this genome:
Tryptophan biosynthesis, chorismate => tryptophan (M00023)

Related pathways:
Glycolysis / Gluconeogenesis; Pentose phosphate pathway; Benzoate degradation; Carbon fixation by Calvin cycle; Folate biosynthesis
